KBase model GCF_000020205.1: Reactions with no subsystem (part 2 of 2)
Organism: Ralstonia pickettii 12J
244 reactions and 231 genes.

reaction | equation | compartment | EC | gene rule | PMID
8-methyl-trans-dec-2-enoyl-ACP:NAD+ oxidoreductase (A-specific) | NADH + H+ + 8-methyl-trans-dec-2-enoyl-ACP -> NAD + 8-methyl-decanoyl-ACP | cytosol | 1.3.1.0 | RPIC_RS05015 | -
8-methyl-decanoyl-ACP:malonyl-[acyl-carrier-protein] C-acyltransferase (decarboxylating) | Malonyl-acyl-carrierprotein- + 8-methyl-decanoyl-ACP -> CO2 + ACP + 10-methyl-3-oxo-dodecanoyl-ACP | cytosol | 2.3.1.0 | RPIC_RS23270 and RPIC_RS04500 and RPIC_RS04520 | -
10-methyl-3-oxo-dodecanoyl-ACP:NADP+ oxidoreductase | NADPH + H+ + 10-methyl-3-oxo-dodecanoyl-ACP <-> NADP + 10-methyl-3-hydroxy-dodecanoyl-ACP | cytosol | 1.1.1.0 | RPIC_RS22315 and RPIC_RS12940 and RPIC_RS02045 and RPIC_RS13845 and RPIC_RS11740 and RPIC_RS22295 and RPIC_RS07145 and RPIC_RS04510 and RPIC_RS21550 and RPIC_RS02730 | -
10-methyl-3-hydroxy-dodecanoyl-ACP hydro-lyase | 10-methyl-3-hydroxy-dodecanoyl-ACP -> H2O + 10-methyl-trans-dodec-2-enoyl-ACP | cytosol | 4.2.1.0 | - | -
10-methyl-trans-dodec-2-enoyl-ACP:NADP+ oxidoreductase (A-specific) | NADPH + H+ + 10-methyl-trans-dodec-2-enoyl-ACP -> NADP + 10-methyl-dodecanoyl-ACP | cytosol | 1.3.1.0 | RPIC_RS23830 | -
10-methyl-dodecanoyl-ACP:malonyl-[acyl-carrier-protein] C-acyltransferase (decarboxylating) | Malonyl-acyl-carrierprotein- + 10-methyl-dodecanoyl-ACP -> CO2 + ACP + 12-methyl-3-oxo-tetra-decanoyl-ACP | cytosol | 2.3.1.0 | RPIC_RS23270 and RPIC_RS04500 and RPIC_RS04520 | -
12-methyl-3-oxo-tetra-decanoyl-ACP:NADP+ oxidoreductase | NADPH + H+ + 12-methyl-3-oxo-tetra-decanoyl-ACP <-> NADP + 12-methyl-3-hydroxy-tetra-decanoyl-ACP | cytosol | 1.1.1.0 | RPIC_RS22315 and RPIC_RS12940 and RPIC_RS11740 and RPIC_RS13845 and RPIC_RS02045 and RPIC_RS22295 and RPIC_RS07145 and RPIC_RS04510 and RPIC_RS21550 and RPIC_RS02730 | -
12-methyl-3-hydroxy-tetra-decanoyl-ACP hydro-lyase | 12-methyl-3-hydroxy-tetra-decanoyl-ACP -> H2O + 12-methyl-trans-tetra-dec-2-enoyl-ACP | cytosol | 4.2.1.0 | - | -
12-methyl-trans-tetra-dec-2-enoyl-ACP:NAD+ oxidoreductase (A-specific) | NADH + H+ + 12-methyl-trans-tetra-dec-2-enoyl-ACP -> NAD + 12-methyl-tetra-decanoyl-ACP | cytosol | 1.3.1.0 | RPIC_RS05015 | -
12-methyl-tetra-decanoyl-ACP:malonyl-[acyl-carrier-protein] C-acyltransferase (decarboxylating) | Malonyl-acyl-carrierprotein- + 12-methyl-tetra-decanoyl-ACP -> CO2 + ACP + 14-methyl-3-oxo-hexa-decanoyl-ACP | cytosol | 2.3.1.0 | RPIC_RS23270 and RPIC_RS04500 and RPIC_RS04520 | -
14-methyl-3-oxo-hexa-decanoyl-ACP:NADP+ oxidoreductase | NADPH + H+ + 14-methyl-3-oxo-hexa-decanoyl-ACP <-> NADP + 14-methyl-3-hydroxy-hexa-decanoyl-ACP | cytosol | 1.1.1.0 | RPIC_RS22315 and RPIC_RS12940 and RPIC_RS11740 and RPIC_RS02045 and RPIC_RS13845 and RPIC_RS22295 and RPIC_RS07145 and RPIC_RS04510 and RPIC_RS21550 and RPIC_RS02730 | -
14-methyl-3-hydroxy-hexa-decanoyl-ACP hydro-lyase | 14-methyl-3-hydroxy-hexa-decanoyl-ACP -> H2O + 14-methyl-trans-hexa-dec-2-enoyl-ACP | cytosol | 4.2.1.0 | - | -
14-methyl-trans-hexa-dec-2-enoyl-ACP:NADP+ oxidoreductase (A-specific) | NADPH + H+ + 14-methyl-trans-hexa-dec-2-enoyl-ACP -> NADP + 14-methyl-hexa-decanoyl-ACP | cytosol | 1.3.1.0 | RPIC_RS23830 | -
14-methyl-trans-hexa-dec-2-enoyl-ACP:NAD+ oxidoreductase (A-specific) | NADH + H+ + 14-methyl-trans-hexa-dec-2-enoyl-ACP -> NAD + 14-methyl-hexa-decanoyl-ACP | cytosol | 1.3.1.0 | RPIC_RS05015 | -
12-methyl-trans-tetra-dec-2-enoyl-ACP:NADP+ oxidoreductase (A-specific) | NADPH + H+ + 12-methyl-trans-tetra-dec-2-enoyl-ACP -> NADP + 12-methyl-tetra-decanoyl-ACP | cytosol | 1.3.1.0 | RPIC_RS23830 | -
10-methyl-trans-dodec-2-enoyl-ACP:NAD+ oxidoreductase (A-specific) | NADH + H+ + 10-methyl-trans-dodec-2-enoyl-ACP -> NAD + 10-methyl-dodecanoyl-ACP | cytosol | 1.3.1.0 | RPIC_RS05015 | -
8-methyl-trans-dec-2-enoyl-ACP:NADP+ oxidoreductase (A-specific) | NADPH + H+ + 8-methyl-trans-dec-2-enoyl-ACP -> NADP + 8-methyl-decanoyl-ACP | cytosol | 1.3.1.0 | RPIC_RS23830 | -
6-methyl-trans-oct-2-enoyl-ACP:NADP+ oxidoreductase (A-specific) | NADPH + H+ + 6-methyl-trans-oct-2-enoyl-ACP -> NADP + 6-methyl-octanoyl-ACP | cytosol | 1.3.1.0 | RPIC_RS23830 | -
4-methyl-trans-hex-2-enoyl-ACP:NAD+ oxidoreductase (A-specific) | NADH + H+ + 4-methyl-trans-hex-2-enoyl-ACP -> NAD + 4-methyl-hexanoyl-ACP | cytosol | 1.3.1.0 | RPIC_RS05015 | -
anteisoheptadecanoyl-lipoteichoic acid synthesis (n=24), linked, N-acetylglucosamine substituted | 24 UDP-N-acetylglucosamine + Anteisoheptadecanoyllipoteichoic acid (n=24), linked, unsubstituted <-> 24 UDP + Anteisoheptadecanoyllipoteichoic acid (n=24), linked, N-acetyl-D-glucosamine | cytosol | 2.7.8.- | RPIC_RS03055 | -
citrate hydroxymutase | Citrate <-> Isocitrate | cytosol | 4.2.1.3 | RPIC_RS10610 and RPIC_RS22150 and RPIC_RS22530 | -
carbamate hydro-lyase | H2O + Cyanate -> Carbamate | cytosol | 4.2.1.104 | RPIC_RS24255 | -
DNA replication | -> DNA replication | cytosol | - | RPIC_RS07665 and RPIC_RS11840 and RPIC_RS17330 and RPIC_RS06310 and RPIC_RS11935 and RPIC_RS04070 and RPIC_RS00005 and RPIC_RS05535 and RPIC_RS14090 and RPIC_RS12800 and RPIC_RS00015 and RPIC_RS05140 and RPIC_RS14680 and RPIC_RS00010 and RPIC_RS01355 and RPIC_RS04080 and RPIC_RS12030 and RPIC_RS07050 and RPIC_RS03775 and RPIC_RS06320 | -
rxn12008 | Isopentenyldiphosphate + all-trans-Heptaprenyl diphosphate -> PPi + H+ + Farnesylfarnesylgeraniol | cytosol | 2.5.1.- | RPIC_RS15115 | -
aminopeptidase | H2O + gly-asp-L <-> Glycine + L-Aspartate | cytosol | 3.4.13.18 | RPIC_RS06345 or RPIC_RS13195 or RPIC_RS11150 or RPIC_RS06215 or RPIC_RS06215 | -
Gly-Phe aminopeptidase | H2O + Gly-Phe <-> Glycine + L-Phenylalanine | cytosol | 3.4.11.2 | RPIC_RS06345 or RPIC_RS13195 or RPIC_RS11150 or RPIC_RS06215 or RPIC_RS06215 | -
aminopeptidase | H2O + L-alanylglycine <-> Glycine + L-Alanine | cytosol | 3.4.13.18 | RPIC_RS06345 or RPIC_RS13195 or RPIC_RS11150 or RPIC_RS06215 or RPIC_RS06215 | -
Gly-Try aminopeptidase | H2O + Gly-Tyr <-> Glycine + L-Tyrosine | cytosol | 3.4.11.2 | RPIC_RS06345 or RPIC_RS13195 or RPIC_RS11150 or RPIC_RS06215 or RPIC_RS06215 | -
aminopeptidase | H2O + Gly-Gln <-> Glycine + L-Glutamine | cytosol | 3.4.13.18 | RPIC_RS06345 or RPIC_RS13195 or RPIC_RS11150 or RPIC_RS06215 or RPIC_RS06215 | -
Gly-Cys aminopeptidase | H2O + Gly-Cys <-> Glycine + L-Cysteine | cytosol | 3.4.11.2 | RPIC_RS06345 or RPIC_RS13195 or RPIC_RS11150 or RPIC_RS06215 or RPIC_RS06215 | -
methionyl aminopeptidase | H2O + gly-glu-L <-> L-Glutamate + Glycine | cytosol | - | RPIC_RS06345 or RPIC_RS13195 or RPIC_RS11150 or RPIC_RS06215 or RPIC_RS06215 | -
10-Formyltetrahydrofolate:L-glutamate ligase (ADP-forming) | ATP + L-Glutamate + 10-Formyltetrahydrofolate -> ADP + Phosphate + H+ + 10-Formyl-THF-L-glutamate | cytosol | 6.3.2.12, 6.3.2.17 | RPIC_RS10490 | -
methionyl aminopeptidase | H2O + ala-L-glu-L <-> L-Glutamate + L-Alanine | cytosol | - | RPIC_RS06345 or RPIC_RS13195 or RPIC_RS11150 or RPIC_RS06215 or RPIC_RS06215 | -
4-Hydroxy-L-glutamate:2-oxoglutarate aminotransferase | 2-Oxoglutarate + 4-Hydroxy-L-glutamate <-> L-Glutamate + 4-Hydroxy-2-oxoglutarate | cytosol | 2.6.1.23 | RPIC_RS17905 and RPIC_RS21155 and RPIC_RS10645 and RPIC_RS23235 and RPIC_RS03220 and RPIC_RS04175 and RPIC_RS02590 and RPIC_RS05965 | -
gamma-glutamyltranspeptidase family protein | L-Glutamate + H+ + L-3-Cyanoalanine -> H2O + CO2 + gamma-Glutamyl-3-aminopropiononitrile | cytosol | 2.3.2.2 | RPIC_RS21290 and RPIC_RS13625 | -
Hydrogenobyrinate  <=> Hydrogenobyrinate a,c diamide | H2O + 2 ATP + 2 L-Glutamine + Hydrogenobyrinate <-> 2 ADP + PPi + 2 L-Glutamate + H+ + Hydrogenobyrinate diamide | cytosol | - | RPIC_RS07460 | -
methionyl aminopeptidase | H2O + ala-L-Thr-L <-> L-Alanine + L-Threonine | cytosol | - | RPIC_RS06345 or RPIC_RS13195 or RPIC_RS11150 or RPIC_RS06215 or RPIC_RS06215 | -
aminopeptidase | H2O + Ala-Gln <-> L-Alanine + L-Glutamine | cytosol | 3.4.13.18 | RPIC_RS06345 or RPIC_RS13195 or RPIC_RS11150 or RPIC_RS06215 or RPIC_RS06215 | -
aminopeptidase | H2O + ala-L-asp-L <-> L-Alanine + L-Aspartate | cytosol | 3.4.13.18 | RPIC_RS06345 or RPIC_RS13195 or RPIC_RS11150 or RPIC_RS06215 or RPIC_RS06215 | -
aminopeptidase | H2O + Ala-His <-> L-Alanine + L-Histidine | cytosol | 3.4.13.18 | RPIC_RS06345 or RPIC_RS13195 or RPIC_RS11150 or RPIC_RS06215 or RPIC_RS06215 | -
methionyl aminopeptidase | H2O + H+ + met-L-ala-L <-> L-Alanine + L-Methionine | cytosol | - | RPIC_RS06345 or RPIC_RS13195 or RPIC_RS11150 or RPIC_RS06215 or RPIC_RS06215 | -
aminopeptidase | H2O + Gly-Met <-> Glycine + L-Methionine | cytosol | 3.4.13.18 | RPIC_RS06345 or RPIC_RS13195 or RPIC_RS11150 or RPIC_RS06215 or RPIC_RS06215 | -
Gly-Leu aminopeptidase | H2O + Gly-Leu <-> Glycine + L-Leucine | cytosol | 3.4.11.2 | RPIC_RS06345 or RPIC_RS13195 or RPIC_RS11150 or RPIC_RS06215 or RPIC_RS06215 | -
methionyl aminopeptidase | H2O + gly-asn-L <-> Glycine + L-Asparagine | cytosol | - | RPIC_RS06345 or RPIC_RS13195 or RPIC_RS11150 or RPIC_RS06215 or RPIC_RS06215 | -
L-phenylalanine,tetrahydrobiopterin:oxygen oxidoreductase(4-hydroxylating) | O2 + L-Phenylalanine + Tetrahydrobiopterin -> L-Tyrosine + 4a-Hydroxytetrahydrobiopterin | cytosol | 1.14.16.1 | RPIC_RS17595 | -
4a-hydroxytetrahydrobiopterin hydro-lyase | 4a-Hydroxytetrahydrobiopterin <-> H2O + Dihydrobiopterin | cytosol | 4.2.1.96 | RPIC_RS17600 | -
Methyltransferase | S-Adenosyl-homocysteine + H+ + 5-Methyltetrahydropteroyltri-L-glutamate <-> S-Adenosyl-L-methionine + Tetrahydropteroyltri-L-glutamate | cytosol | 2.1.1.- | RPIC_RS22475 | -
14-methyl-trans-pentadec-2-enoyl-ACP:NADP+ oxidoreductase (A-specific) | NADPH + H+ + 14-methyl-trans-pentadec-2-enoyl-ACP -> NADP + 14-methyl-pentadecanoyl-ACP | cytosol | 1.3.1.0 | RPIC_RS23830 | -
10-methyl-trans-undec-2-enoyl-ACP:NADP+ oxidoreductase (A-specific) | NADPH + H+ + 10-methyl-trans-undec-2-enoyl-ACP -> NADP + 10-methyl-undecanoyl-ACP | cytosol | 1.3.1.0 | RPIC_RS23830 | -
10-methyl-undecanoyl-ACP:malonyl-[acyl-carrier-protein] C-acyltransferase (decarboxylating) | Malonyl-acyl-carrierprotein- + 10-methyl-undecanoyl-ACP -> CO2 + ACP + 12-methyl-3-oxo-tridecanoyl-ACP | cytosol | 2.3.1.0 | RPIC_RS23270 and RPIC_RS04500 and RPIC_RS04520 | -
12-methyl-3-oxo-tridecanoyl-ACP:NADP+ oxidoreductase | NADPH + H+ + 12-methyl-3-oxo-tridecanoyl-ACP <-> NADP + 12-methyl-3-hydroxy-tridecanoyl-ACP | cytosol | 1.1.1.0 | RPIC_RS22315 and RPIC_RS12940 and RPIC_RS02045 and RPIC_RS13845 and RPIC_RS11740 and RPIC_RS22295 and RPIC_RS07145 and RPIC_RS04510 and RPIC_RS21550 and RPIC_RS02730 | -
NAD kinase (dTTP) | NAD + TTP <-> NADP + H+ + dTDP | cytosol | 2.7.1.23 | RPIC_RS14225 | -
palmitoyl-lipoteichoic acid synthesis (n=24), linked, N-acetylglucosamine substituted | 24 UDP-N-acetylglucosamine + Palmitoyllipoteichoic acid (n=24), linked, unsubstituted <-> 24 UDP + Palmitoyllipoteichoic acid (n=24), linked, N-acetyl-D-glucosamine | cytosol | 2.7.8.- | RPIC_RS03055 | -
methionyl aminopeptidase | H2O + gly-pro-L -> Glycine + L-Proline | cytosol | - | RPIC_RS06345 or RPIC_RS13195 or RPIC_RS11150 or RPIC_RS06215 or RPIC_RS06215 | -
(S)-2-methylbutanoyl-CoA:oxygen 2,3-oxidoreductase | O2 + 2 2-Methylbutyryl-CoA -> 2 H2O + 2 Tiglyl-CoA | cytosol | 1.3.99.2 | RPIC_RS24335 or (RPIC_RS19025 and RPIC_RS02050 and RPIC_RS00620 and RPIC_RS19675 and RPIC_RS22460 and RPIC_RS12965 and RPIC_RS00495 and RPIC_RS00595) | -
FACOAL150(anteiso) | ATP + CoA + fa4 -> PPi + AMP + fa4coa | cytosol | 6.2.1.3 | RPIC_RS00520 and RPIC_RS15300 and RPIC_RS19710 and RPIC_RS10120 and RPIC_RS12955 and RPIC_RS18280 and RPIC_RS01555 and RPIC_RS02030 and RPIC_RS03560 and RPIC_RS11885 | -
8-methyl-trans-non-2-enoyl-ACP:NADP+ oxidoreductase (A-specific) | NADPH + H+ + 8-methyl-trans-non-2-enoyl-ACP -> NADP + 8-methyl-nonanoyl-ACP | cytosol | 1.3.1.0 | RPIC_RS23830 | -
8-methyl-nonanoyl-ACP:malonyl-[acyl-carrier-protein] C-acyltransferase (decarboxylating) | Malonyl-acyl-carrierprotein- + 8-methyl-nonanoyl-ACP -> CO2 + ACP + 10-methyl-3-oxo-undecanoyl-ACP | cytosol | 2.3.1.0 | RPIC_RS23270 and RPIC_RS04500 and RPIC_RS04520 | -
10-methyl-3-oxo-undecanoyl-ACP:NADP+ oxidoreductase | NADPH + H+ + 10-methyl-3-oxo-undecanoyl-ACP <-> NADP + 10-methyl-3-hydroxy-undecanoyl-ACP | cytosol | 1.1.1.0 | RPIC_RS22315 and RPIC_RS12940 and RPIC_RS11740 and RPIC_RS02045 and RPIC_RS13845 and RPIC_RS22295 and RPIC_RS07145 and RPIC_RS04510 and RPIC_RS21550 and RPIC_RS02730 | -
6-methyl-trans-hept-2-enoyl-ACP:NADP+ oxidoreductase (A-specific) | NADPH + H+ + 6-methyl-trans-hept-2-enoyl-ACP -> NADP + 6-methyl-heptanoyl-ACP | cytosol | 1.3.1.0 | RPIC_RS23830 | -
6-methyl-heptanoyl-ACP:malonyl-[acyl-carrier-protein] C-acyltransferase (decarboxylating) | Malonyl-acyl-carrierprotein- + 6-methyl-heptanoyl-ACP -> CO2 + ACP + 8-methyl-3-oxo-nonanoyl-ACP | cytosol | 2.3.1.0 | RPIC_RS04520 and RPIC_RS04500 and RPIC_RS23270 | -
8-methyl-3-oxo-nonanoyl-ACP:NADP+ oxidoreductase | NADPH + H+ + 8-methyl-3-oxo-nonanoyl-ACP <-> NADP + 8-methyl-3-hydroxy-nonanoyl-ACP | cytosol | 1.1.1.0 | RPIC_RS22315 and RPIC_RS12940 and RPIC_RS02045 and RPIC_RS13845 and RPIC_RS11740 and RPIC_RS22295 and RPIC_RS07145 and RPIC_RS04510 and RPIC_RS21550 and RPIC_RS02730 | -
anteisopentadecanoyl-lipoteichoic acid synthesis (n=24), linked, N-acetylglucosamine substituted | 24 UDP-N-acetylglucosamine + Anteisopentadecanoyllipoteichoic acid (n=24), linked, unsubstituted <-> 24 UDP + Anteisopentadecanoyllipoteichoic acid (n=24), linked, N-acetyl-D-glucosamine | cytosol | 2.7.8.- | RPIC_RS03055 | -
NCAIR synthetase and NCAIR mutase | ATP + H2CO3 + AIR -> ADP + Phosphate + H+ + 5'-Phosphoribosyl-4-carboxy-5-aminoimidazole | cytosol | - | RPIC_RS02435 and RPIC_RS02430 | -
FMN-dependent monooxygenase (hexanesulfonate) | O2 + FMNH2 + hexanesulfonate -> H2O + FMN + H+ + Sulfite + hexanal | cytosol | - | RPIC_RS22060 and RPIC_RS06035 | -
14-methyl-trans-pentadec-2-enoyl-ACP:NAD+ oxidoreductase (A-specific) | NADH + H+ + 14-methyl-trans-pentadec-2-enoyl-ACP -> NAD + 14-methyl-pentadecanoyl-ACP | cytosol | 1.3.1.0 | RPIC_RS05015 | -
4-amino-5-hydroxymethyl-2-methylpyrimidine synthetase | H2O + AIR <-> 0.5 O2 + Phosphate + H+ + Glycolaldehyde + Toxopyrimidine | cytosol | - | RPIC_RS18055 | -
Acetyl-CoA:carbon-dioxide ligase (ADP-forming) | Acetyl-CoA + Carboxybiotin-carboxyl-carrier protein -> Malonyl-CoA + Holo-[carboxylase] | cytosol | 6.4.1.2 | RPIC_RS04995 and RPIC_RS10495 | -
10-methyl-trans-undec-2-enoyl-ACP:NAD+ oxidoreductase (A-specific) | NADH + H+ + 10-methyl-trans-undec-2-enoyl-ACP -> NAD + 10-methyl-undecanoyl-ACP | cytosol | 1.3.1.0 | RPIC_RS05015 | -
6-methyl-trans-hept-2-enoyl-ACP:NAD+ oxidoreductase (A-specific) | NADH + H+ + 6-methyl-trans-hept-2-enoyl-ACP -> NAD + 6-methyl-heptanoyl-ACP | cytosol | 1.3.1.0 | RPIC_RS05015 | -
guanylate kinase (GMP:dATP) | H+ + dATP + GMP <-> GDP + dADP | cytosol | - | RPIC_RS11215 | -
RNA transcription | -> RNA transcription | cytosol | - | RPIC_RS04565 and RPIC_RS18635 and RPIC_RS11930 and RPIC_RS05550 and RPIC_RS16150 and RPIC_RS03950 and RPIC_RS09180 and RPIC_RS16365 and RPIC_RS16360 and RPIC_RS18175 | -
Ferrocytochrome-c:oxygen oxidoreductase | O2 + 4 H+ + 4 Cytochrome c2+ <-> 2 H2O + 4 Cytochrome c3+ | cytosol | 1.7.2.1, 1.9.3.1 | RPIC_RS24075 or RPIC_RS01060 or RPIC_RS05505 or RPIC_RS24080 or RPIC_RS24070 or RPIC_RS01065 or RPIC_RS24085 or RPIC_RS05500 or RPIC_RS05495 or RPIC_RS05490 or RPIC_RS01080 | -
aldehyde dehydrogenase (aminoacetaldehyde, NAD) | H2O + NAD + Aminoacetaldehyde -> NADH + Glycine + 2 H+ | cytosol | - | RPIC_RS22280 and RPIC_RS12315 and RPIC_RS12635 | -
aminopeptidase | H2O + Ala-Leu -> L-Alanine + L-Leucine | cytosol | 3.4.13.18 | RPIC_RS06345 or RPIC_RS13195 or RPIC_RS11150 or RPIC_RS06215 or RPIC_RS06215 | -
FACOAL170(anteiso) | ATP + CoA + fa12 -> PPi + AMP + fa12coa | cytosol | 6.2.1.3 | RPIC_RS00520 and RPIC_RS15300 and RPIC_RS10120 and RPIC_RS19710 and RPIC_RS02030 and RPIC_RS18280 and RPIC_RS01555 and RPIC_RS12955 and RPIC_RS03560 and RPIC_RS11885 | -
2-octaprenyl-6-methoxyphenol hydroxylase | O2 + 2-Octaprenyl-6-methoxyphenol -> H2O + 2-Octaprenyl-6-methoxy-1,4-benzoquinone | cytosol | - | RPIC_RS01885 | -
Protein biosynthesis | -> Protein biosynthesis | cytosol | - | RPIC_RS03940 and RPIC_RS10920 and RPIC_RS01965 and RPIC_RS16250 and RPIC_RS18595 and RPIC_RS01975 and RPIC_RS16205 and RPIC_RS04490 and RPIC_RS16215 and RPIC_RS16200 and RPIC_RS13950 and RPIC_RS12560 and RPIC_RS09710 and RPIC_RS18310 and RPIC_RS16145 and RPIC_RS09705 and RPIC_RS01825 and RPIC_RS00660 and RPIC_RS01670 and RPIC_RS13430 and RPIC_RS16195 and RPIC_RS16185 and RPIC_RS16170 and RPIC_RS05265 and RPIC_RS15110 and RPIC_RS05870 and RPIC_RS16225 and RPIC_RS16380 and RPIC_RS16280 and RPIC_RS18315 and RPIC_RS16240 and RPIC_RS16270 and RPIC_RS13365 and RPIC_RS01800 and RPIC_RS04390 and RPIC_RS03955 and RPIC_RS18330 and RPIC_RS12035 and RPIC_RS16210 and RPIC_RS16275 and RPIC_RS16160 and RPIC_RS16165 and RPIC_RS15105 and RPIC_RS18640 and RPIC_RS05885 and RPIC_RS16190 and RPIC_RS16305 and RPIC_RS05060 and RPIC_RS05090 and RPIC_RS16245 and RPIC_RS04865 and RPIC_RS09720 and RPIC_RS12775 and RPIC_RS05000 and RPIC_RS16255 and RPIC_RS01795 and RPIC_RS16220 and RPIC_RS16230 and RPIC_RS03650 and RPIC_RS05880 and RPIC_RS16300 and RPIC_RS16370 and RPIC_RS09695 and RPIC_RS16285 and RPIC_RS13370 and RPIC_RS06350 and RPIC_RS16265 and RPIC_RS14690 and RPIC_RS16260 and RPIC_RS16155 and RPIC_RS04985 and RPIC_RS09700 and RPIC_RS18240 and RPIC_RS16235 and RPIC_RS16375 | -
Octodecanoyl-ACP:NADP+ oxidoreductase (A-specific) | NADPH + H+ + trans-Octodec-2-enoyl-ACP -> NADP + Octodecanoyl-ACP | cytosol | 1.3.1.0 | RPIC_RS23830 | -
4-methyl-trans-pent-2-enoyl-ACP:NADP+ oxidoreductase (A-specific) | NADPH + H+ + 4-methyl-trans-pent-2-enoyl-ACP -> NADP + 4-methyl-pentanoyl-ACP | cytosol | 1.3.1.0 | RPIC_RS23830 | -
4-methyl-pentanoyl-ACP:malonyl-[acyl-carrier-protein] C-acyltransferase (decarboxylating) | Malonyl-acyl-carrierprotein- + 4-methyl-pentanoyl-ACP -> CO2 + ACP + 6-methyl-3-oxo-heptanoyl-ACP | cytosol | 2.3.1.0 | RPIC_RS23270 and RPIC_RS04500 and RPIC_RS04520 | -
6-methyl-3-oxo-heptanoyl-ACP:NADP+ oxidoreductase | NADPH + H+ + 6-methyl-3-oxo-heptanoyl-ACP <-> NADP + 6-methyl-3-hydroxy-heptanoyl-ACP | cytosol | 1.1.1.0 | RPIC_RS22315 and RPIC_RS12940 and RPIC_RS11740 and RPIC_RS02045 and RPIC_RS13845 and RPIC_RS22295 and RPIC_RS07145 and RPIC_RS04510 and RPIC_RS21550 and RPIC_RS02730 | -
12-methyl-trans-tridec-2-enoyl-ACP:NADP+ oxidoreductase (A-specific) | NADPH + H+ + 12-methyl-trans-tridec-2-enoyl-ACP -> NADP + 12-methyl-tridecanoyl-ACP | cytosol | 1.3.1.0 | RPIC_RS23830 | -
12-methyl-tridecanoyl-ACP:malonyl-[acyl-carrier-protein] C-acyltransferase (decarboxylating) | Malonyl-acyl-carrierprotein- + 12-methyl-tridecanoyl-ACP -> CO2 + ACP + 14-methyl-3-oxo-pentadecanoyl-ACP | cytosol | 2.3.1.0 | RPIC_RS23270 and RPIC_RS04500 and RPIC_RS04520 | -
14-methyl-3-oxo-pentadecanoyl-ACP:NADP+ oxidoreductase | NADPH + H+ + 14-methyl-3-oxo-pentadecanoyl-ACP <-> NADP + 14-methyl-3-hydroxy-pentadecanoyl-ACP | cytosol | 1.1.1.0 | RPIC_RS22315 and RPIC_RS12940 and RPIC_RS11740 and RPIC_RS02045 and RPIC_RS13845 and RPIC_RS22295 and RPIC_RS07145 and RPIC_RS04510 and RPIC_RS21550 and RPIC_RS02730 | -
FMNH2-dependent monooxygenase (butanesulfonate) | O2 + FMNH2 + butanesulfonate -> H2O + FMN + H+ + Sulfite + Butanal | cytosol | 1.14.14.5 | RPIC_RS22060 and RPIC_RS06035 | -
acyl-CoA dehydrogenase (decanoyl-CoA) | NADH + H+ + (2E)-Decenoyl-CoA -> NAD + Decanoyl-CoA | cytosol | - | RPIC_RS24335 | -
ATP:D-fructose 6-phosphotransferase | ATP + D-Fructose <-> ADP + H+ + D-fructose-6-phosphate | cytosol | 2.7.1.1, 2.7.1.4 | RPIC_RS20460 | -
D-mannose-6-phosphate aldose-ketose-isomerase | D-mannose-6-phosphate <-> D-fructose-6-phosphate | cytosol | 5.3.1.8 | RPIC_RS02085 and RPIC_RS22310 and RPIC_RS05775 and RPIC_RS16530 and RPIC_RS05845 | -
D-glucose-6-phosphate aldose-ketose-isomerase | D-glucose-6-phosphate <-> D-fructose-6-phosphate | cytosol | 5.3.1.9 | RPIC_RS09120 | -
2-Acetolactate methylmutase | ALCTT <-> 2-Oxo-3-hydroxyisovalerate | cytosol | 5.4.99.3 | RPIC_RS10950 | -
3-Oxooctodecanoyl-ACP:malonyl-[acyl-carrier-protein] C-acyltransferase (decarboxylating) | hexadecanoyl-acp + Malonyl-acyl-carrierprotein- -> CO2 + ACP + 3-Oxooctodecanoyl-ACP | cytosol | 2.3.1.0 | RPIC_RS04520 and RPIC_RS04500 and RPIC_RS23270 | -
3-Hydroxyoctodecanoyl-ACP:NADP+ oxidoreductase | NADPH + H+ + 3-Oxooctodecanoyl-ACP <-> NADP + 3-Hydroxyoctodecanoyl-ACP | cytosol | 1.1.1.0 | RPIC_RS22315 and RPIC_RS12940 and RPIC_RS11740 and RPIC_RS02045 and RPIC_RS13845 and RPIC_RS22295 and RPIC_RS07145 and RPIC_RS04510 and RPIC_RS21550 and RPIC_RS02730 | -
isopentadecanoyl-lipoteichoic acid synthesis (n=24), linked, N-acetylglucosamine substituted | 24 UDP-N-acetylglucosamine + Isopentadecanoyllipoteichoic acid (n=24), linked, unsubstituted <-> 24 UDP + Isopentadecanoyllipoteichoic acid (n=24), linked, N-acetyl-D-glucosamine | cytosol | 2.7.8.- | RPIC_RS03055 | -
rxn04132 | H2O + 5-Hydroxyisourate -> CO2 + H+ + (R)-Allantoin | cytosol | - | - | -
isoheptadecanoyl-lipoteichoic acid synthesis (n=24), linked, N-acetylglucosamine substituted | 24 UDP-N-acetylglucosamine + Isoheptadecanoyllipoteichoic acid (n=24), linked, unsubstituted <-> 24 UDP + Isoheptadecanoyllipoteichoic acid (n=24), linked, N-acetyl-D-glucosamine | cytosol | 2.7.8.- | RPIC_RS03055 | -
FACOAL140(ISO) | ATP + CoA + fa1 -> PPi + AMP + fa1coa | cytosol | 6.2.1.3 | RPIC_RS00520 and RPIC_RS15300 and RPIC_RS02030 and RPIC_RS10120 and RPIC_RS19710 and RPIC_RS12955 and RPIC_RS01555 and RPIC_RS18280 and RPIC_RS03560 and RPIC_RS11885 | -
malonate carboxy-lyase (biotin-independent/biotin-dependent) | H+ + Malonate -> CO2 + Acetate | cytosol | 4.1.1.88, 4.1.1.89 | RPIC_RS24405 and RPIC_RS24415 and RPIC_RS24410 and RPIC_RS24395 | -
Nitrous-oxide:(acceptor) oxidoreductase (NO-forming) | Quinol + 2 NO <-> H2O + Chinone + Nitrous oxide | cytosol | 1.7.99.7 | RPIC_RS19875 | -
Nitrogen:(NAD) oxidoreductase (N2O-forming) | NADH + H+ + Nitrous oxide -> H2O + NAD + N2 | cytosol | 1.7.99.6 | RPIC_RS20095 | -
4-methyl-trans-pent-2-enoyl-ACP:NAD+ oxidoreductase (A-specific) | NADH + H+ + 4-methyl-trans-pent-2-enoyl-ACP -> NAD + 4-methyl-pentanoyl-ACP | cytosol | 1.3.1.0 | RPIC_RS05015 | -
12-methyl-trans-tridec-2-enoyl-ACP:NAD+ oxidoreductase (A-specific) | NADH + H+ + 12-methyl-trans-tridec-2-enoyl-ACP -> NAD + 12-methyl-tridecanoyl-ACP | cytosol | 1.3.1.0 | RPIC_RS05015 | -
Glycerone phosphate phosphohydrolase (alkaline optimum) | H2O + Glycerone-phosphate -> Phosphate + Glycerone | cytosol | 3.1.3.1, 3.1.3.2 | RPIC_RS18120 and RPIC_RS18115 | -
glycerol-3-phosphate: acyl-coa acyltransferase (16:0) | H+ + Glycerol-3-phosphate + Palmitoyl-CoA -> CoA + 1-hexadecanoyl-sn-glycerol 3-phosphate | cytosol | 2.3.1.15 | RPIC_RS13905 and RPIC_RS04495 | -
palmitoyl-1-acylglycerol-3-phosphate O-acyltransferase | Palmitoyl-CoA + 1-hexadecanoyl-sn-glycerol 3-phosphate -> CoA + 1,2-dihexadecanoyl-sn-glycerol 3-phosphate | cytosol | 2.3.1.51 | RPIC_RS03040 and RPIC_RS01955 | -
FACOAL170(ISO) | ATP + CoA + fa11 -> PPi + AMP + fa11coa | cytosol | 6.2.1.3 | RPIC_RS00520 and RPIC_RS15300 and RPIC_RS12955 and RPIC_RS02030 and RPIC_RS18280 and RPIC_RS10120 and RPIC_RS19710 and RPIC_RS01555 and RPIC_RS03560 and RPIC_RS11885 | -
stearoyl-lipoteichoic acid synthesis (n=24), linked, N-acetylglucosamine substituted | 24 UDP-N-acetylglucosamine + Stearoyllipoteichoic acid (n=24), linked, unsubstituted <-> 24 UDP + Stearoyllipoteichoic acid (n=24), linked, N-acetyl-D-glucosamine | cytosol | 2.7.8.- | RPIC_RS03055 | -
FACOAL150(ISO) | ATP + CoA + fa3 -> PPi + AMP + fa3coa | cytosol | 6.2.1.3 | RPIC_RS00520 and RPIC_RS15300 and RPIC_RS12955 and RPIC_RS02030 and RPIC_RS18280 and RPIC_RS10120 and RPIC_RS19710 and RPIC_RS01555 and RPIC_RS03560 and RPIC_RS11885 | -
Dihydrolipoamide:NAD+ oxidoreductase | NAD + Dihydrolipoamide <-> NADH + H+ + Lipoamide | cytosol | 1.8.1.4 | RPIC_RS05465 or RPIC_RS09550 | -
isohexadecanoyl-lipoteichoic acid synthesis (n=24), linked, N-acetylglucosamine substituted | 24 UDP-N-acetylglucosamine + Isohexadecanoyllipoteichoic acid (n=24), linked, unsubstituted <-> 24 UDP + Isohexadecanoyllipoteichoic acid (n=24), linked, N-acetyl-D-glucosamine | cytosol | 2.7.8.- | RPIC_RS03055 | -
8-methyl-trans-non-2-enoyl-ACP:NAD+ oxidoreductase (A-specific) | NADH + H+ + 8-methyl-trans-non-2-enoyl-ACP -> NAD + 8-methyl-nonanoyl-ACP | cytosol | 1.3.1.0 | RPIC_RS05015 | -
acyl-CoA dehydrogenase (dodecanoyl-CoA) | NADH + H+ + (2E)-Dodecenoyl-CoA -> NAD + Lauroyl-CoA | cytosol | - | RPIC_RS24335 | -
rxn04133 | H2O + 5-Hydroxyisourate -> CO2 + H+ + Allantoin | cytosol | - | - | -
myristoyl-lipoteichoic acid synthesis (n=24), linked, N-acetylglucosamine substituted | 24 UDP-N-acetylglucosamine + Myristoyllipoteichoic acid (n=24), linked, unsubstituted <-> 24 UDP + Myristoyllipoteichoic acid (n=24), linked, N-acetyl-D-glucosamine | cytosol | 2.7.8.- | RPIC_RS03055 | -
protein-dithiol:NADP+ oxidoreductase | NADP + Protein dithiol <-> NADPH + H+ + Protein disulfide | cytosol | 1.8.1.8 | RPIC_RS08790 and RPIC_RS16135 | -
Cystathionine L-homocysteine-lyase (deaminating) | H2O + Cystathionine -> NH3 + Pyruvate + Homocysteine | cytosol | 4.4.1.8 | RPIC_RS09360 and RPIC_RS05605 | -
2-Acetolactate pyruvate-lyase (carboxylating) | TPP + ALCTT <-> Pyruvate + 2-Hydroxyethyl-ThPP | cytosol | 2.2.1.6 | RPIC_RS10955 and RPIC_RS10960 | -
(S)-2-Aceto-2-hydroxybutanoate pyruvate-lyase (carboxylating) | 2-Oxobutyrate + 2-Hydroxyethyl-ThPP <-> TPP + 2-Aceto-2-hydroxybutanoate | cytosol | 2.2.1.6 | RPIC_RS10960 and RPIC_RS10955 | -
trans-Octodec-2-enoyl-ACP:NAD+ oxidoreductase (A-specific) | NADH + H+ + trans-Octodec-2-enoyl-ACP -> NAD + Octodecanoyl-ACP | cytosol | 1.3.1.0 | RPIC_RS05015 | -
2-Methylpropanoyl-CoA:oxygen 2,3-oxidoreductase | O2 + 2 Isobutyryl-CoA -> 2 H2O + 2 Methacrylyl-CoA | cytosol | 1.3.99.2 | RPIC_RS19025 and RPIC_RS02050 and RPIC_RS00620 and RPIC_RS19675 and RPIC_RS22460 and RPIC_RS12965 and RPIC_RS00495 and RPIC_RS00595 | -
isotetradecanoyl-lipoteichoic acid synthesis (n=24), linked, N-acetylglucosamine substituted | 24 UDP-N-acetylglucosamine + Isotetradecanoyllipoteichoic acid (n=24), linked, unsubstituted <-> 24 UDP + Isotetradecanoyllipoteichoic acid (n=24), linked, N-acetyl-D-glucosamine | cytosol | 2.7.8.- | RPIC_RS03055 | -
menaquinone biosynthesis protein-related | 2-Oxoglutarate + H+ + Isochorismate -> CO2 + Pyruvate + SHCHC | cytosol | 2.5.1.64, 4.1.1.71, 4.1.3.- | - | -
Adenosine 3',5'-bisphosphate 3'-phosphohydrolase | H2O + Adenosine 3-5-bisphosphate -> Phosphate + AMP | cytosol | 3.1.3.7 | - | -
S-Adenosyl-L-methionine hydrolase | H+ + 5-Methylthioadenosine + L-Homoserine -> H2O + S-Adenosyl-L-methionine | cytosol | 3.3.1.2 | - | -
peptide-methionine:thioredoxin-disulfide S-oxidoreductase | H2O + trdox + Peptide-L-methionine <-> trdrd + Peptide-L-methionine (R)-S-oxide | cytosol | 1.8.4.12 | RPIC_RS07215 | -
hydrogen peroxide reductase (thioredoxin) | H2O2 + trdrd -> 2 H2O + trdox | cytosol | 1.11.1.- | RPIC_RS03550 and RPIC_RS05125 | -